One subsystem of AGORA2 Enterococcus faecalis TX0855, a genome-scale metabolic model of Enterococcus faecalis TX0855, version 2.01: 11 reactions and 13 genes.

1. ATP:1D-Myo-Inositol-1, 3, 4, 6-Tetrakisphosphate 5-Phosphotransferase, EC 2.7.1.140
   ATP + myo-inositol 1,3,4,6-tetrakisphosphate(8-) => ADP + proton + myo-inositol 1,3,4,5,6-pentakisphosphate(10-)  (cytosol)
   Genes: WP_002357246.1 or HMPREF9514_RS09710 or HMPREF9514_RS12015
   Rhea 12720; KEGG R03478

2. Myo-Inositol 1-Phosphatase, EC 3.1.3.25
   Water + 1D-myo-inositol 1-phosphate(2-) => myo-inositol + hydrogenphosphate  (cytosol)
   Genes: HMPREF9514_RS05165
   Rhea 27673; KEGG R01185; MetaNetX MNXR101570

3. inositol 2 dehydrogenase, EC 1.1.1.18
   myo-inositol + Nicotinamide adenine dinucleotide => 2-Inosose + proton + Nicotinamide adenine dinucleotide - reduced  (cytosol)
   Genes: HMPREF9514_RS04640 or (WP_002364407.1 or WP_002356825.1)
   MetaNetX MNXR3109

4. 2-Inosose dehydratase, EC 4.2.1.44
   2-Inosose => D-2,3-Diketo 4-deoxy-epi-inositol + Water  (cytosol)
   Genes: HMPREF9514_RS04635
   MetaNetX MNXR73960

5. D-2,3-Diketo 4-deoxy-epi-inositol dehydratase, EC 3.7.1
   D-2,3-Diketo 4-deoxy-epi-inositol + Water => 2-deoxy-5-keto-D-gluconic acid + proton  (cytosol)
   Genes: HMPREF9514_RS04660
   MetaNetX MNXR87216

6. 5-deoxy-glucuronate isomerase (EC 5.3.1.-), EC 5.3.1.30
   5-Deoxy glucuronic acid <=> 2-deoxy-5-keto-D-gluconic acid  (cytosol)
   Genes: WP_002370406.1 or HMPREF9514_RS04655
   MetaNetX MNXR18179

7. 2-Deoxy-5-Keto-D-gluconate kinase, EC 2.7.1.92
   ATP + 2-deoxy-5-keto-D-gluconic acid => ADP + 6-phosphonato-5-dehydro-2-deoxy-D-gluconate(3-) + proton  (cytosol)
   Genes: HMPREF9514_RS04665 and (HMPREF9514_RS04655 or WP_002370406.1)
   MetaNetX MNXR8291

8. D-2,3-Dikety 4-deoxy-epi-inisitol dehydratase, EC 3.7.1.22
   D-2,3-Diketo 4-deoxy-epi-inositol + Water => 5-Deoxy glucuronic acid + proton  (cytosol)
   Genes: HMPREF9514_RS04660
   MetaNetX MNXR75503

9. Myo-Inositol 3-Phosphatase, EC 3.1.3.25
   Water + 1D-myo-inositol 3-phosphate(2-) => myo-inositol + hydrogenphosphate  (cytosol)
   Genes: HMPREF9514_RS05165
   Rhea 30742; KEGG R01187; MetaNetX MNXR101574

10. Myo-Inositol 4-Phosphatase, EC 3.1.3.25
   Water + 1D-myo-inositol 4-phosphate(2-) => myo-inositol + hydrogenphosphate  (cytosol)
   Genes: HMPREF9514_RS05165
   Rhea 30738; KEGG R01186; MetaNetX MNXR101579

11. ATP:1-phosphatidyl-1D-myo-inositol-4-phosphate 5-phosphotransferase
   ATP + 1-phosphatidyl-1D-myo-inositol 4-phosphate(3-) <=> ADP + proton + phosphatidylinositol 4,5-bisphosphate  (cytosol)
   Genes: WP_002371152.1

Subsystem: Inositol phosphate metabolism